A KEGG organism pathway
Organism: Streptomyces yangpuensis (Prokaryotes > Bacteria > Actinomycetota > Streptomyces) (part 5 of 9)
Projected from a reference pathway through KEGG orthologs, so not all of it need apply to this organism.

Reaction sequence 67:
(5) Maltodextrin <=> 1-alpha-D-[(1->4)-alpha-D-Glucosyl](n-1)-alpha-D-glucopyranoside (R01824, EC 5.4.99.15). Catalysed by (1->4)-alpha-D-glucan 1-alpha-D-glucosylmutase: treY (NRK68_26940).
(6) 1-alpha-D-[(1->4)-alpha-D-Glucosyl](n-1)-alpha-D-glucopyranoside <=> alpha,alpha-Trehalose. 1-alpha-D-[(1->4)-alpha-D-Glucosyl](n-1)-alpha-D-glucopyranoside + H2O <=> alpha,alpha-Trehalose + Maltodextrin (R11256, EC 3.2.1.141). Catalysed by maltooligosyltrehalose trehalohydrolase: treZ (NRK68_26920).

Reaction sequence 68 (genes listed for only part of it):
(1) Acetyl-CoA <=> Malonyl-CoA. ATP + Acetyl-CoA + HCO3- <=> ADP + Orthophosphate + Malonyl-CoA (R00742, EC 6.4.1.2). Catalysed by acetyl-CoA/propionyl-CoA/long-chain acyl-CoA carboxylase, biotin carboxylase, biotin carboxyl carrier protein: NRK68_21145.
(2) Malonyl-CoA <=> Malonyl-[acyl-carrier protein]. Malonyl-CoA + Acyl-carrier protein <=> CoA + Malonyl-[acyl-carrier protein] (R01626, EC 2.3.1.39). Catalysed by [acyl-carrier-protein] S-malonyltransferase: NRK68_10940.
(3) From the substrate of step 1: Acetyl-CoA <=> Acetyl-[acyl-carrier protein]. Reaction R01624. No gene is listed for this step.
(4) Acetyl-[acyl-carrier protein] + Malonyl-[acyl-carrier protein] <=> Acetoacetyl-[acp]. Acetyl-[acyl-carrier protein] + Malonyl-[acyl-carrier protein] <=> Acetoacetyl-[acp] + CO2 + Acyl-carrier protein (R04355, EC 2.3.1.179). Catalysed by 3-oxoacyl-[acyl-carrier-protein] synthase II: fabF (NRK68_10955).
- Alternative to steps 3-4: Acetyl-CoA + Malonyl-[acyl-carrier protein] <=> Acetoacetyl-[acp]. Acetyl-CoA + Malonyl-[acyl-carrier protein] <=> Acetoacetyl-[acp] + CoA + CO2 (R10707, EC 2.3.1.180). Catalysed by 3-oxoacyl-[acyl-carrier-protein] synthase III: NRK68_10945, NRK68_14355, NRK68_17800, NRK68_28345.

Reaction sequence 69 (genes listed for only part of it):
(1) D-Gluconic acid <=> 2-Dehydro-3-deoxy-D-gluconate. Reaction R01538. No gene is listed for this step.
(2) 2-Dehydro-3-deoxy-D-gluconate <=> 2-Dehydro-3-deoxy-6-phospho-D-gluconate. ATP + 2-Dehydro-3-deoxy-D-gluconate <=> ADP + 2-Dehydro-3-deoxy-6-phospho-D-gluconate (R01541, EC 2.7.1.45). Catalysed by 2-dehydro-3-deoxygluconokinase: NRK68_32050.
(3) 2-Dehydro-3-deoxy-6-phospho-D-gluconate <=> D-Glyceraldehyde 3-phosphate + Pyruvate (R05605, EC 4.1.2.14). Catalysed by 2-dehydro-3-deoxyphosphogluconate aldolase / (4S)-4-hydroxy-2-oxoglutarate aldolase: NRK68_32045.
(4) D-Glyceraldehyde 3-phosphate <=> 3-Phospho-D-glyceroyl phosphate. Reaction R01061 (gap, NRK68_28940), as in step 6 of reaction sequence 6.
(5) 3-Phospho-D-glyceroyl phosphate <=> 3-Phospho-D-glycerate. Reaction R01512 (NRK68_08630), as in step 7 of reaction sequence 6.

Reaction sequence 70 (genes listed for only part of it):
(1) GTP <=> (8S)-3',8-Cyclo-7,8-dihydroguanosine 5'-triphosphate. GTP + S-Adenosyl-L-methionine + Reduced acceptor <=> (8S)-3',8-Cyclo-7,8-dihydroguanosine 5'-triphosphate + 5'-Deoxyadenosine + L-Methionine + Acceptor (R09394, EC 4.1.99.22). Catalysed by GTP 3',8-cyclase: moaA (NRK68_08200).
(2) (8S)-3',8-Cyclo-7,8-dihydroguanosine 5'-triphosphate <=> Precursor Z. (8S)-3',8-Cyclo-7,8-dihydroguanosine 5'-triphosphate + H2O <=> Precursor Z + Diphosphate (R11372, EC 4.6.1.17). Catalysed by cyclic pyranopterin monophosphate synthase: moaC (NRK68_14060).
(3) Precursor Z <=> Molybdopterin. Precursor Z + 2 Thiocarboxy-[sulfur-carrier protein] <=> Molybdopterin + 2 Sulfur-carrier protein (R09395, EC 2.8.1.12). Catalysed by molybdopterin synthase catalytic subunit: NRK68_22615.
(4) Molybdopterin <=> Adenylated molybdopterin. Reaction R09726. No gene is listed for this step.
(5) Adenylated molybdopterin <=> Molybdoenzyme molybdenum cofactor. Adenylated molybdopterin + Molybdate <=> Molybdoenzyme molybdenum cofactor + AMP + H2O (R09735, EC 2.10.1.1). Catalysed by molybdopterin molybdotransferase: NRK68_14065, NRK68_17340.

Reaction sequence 71 (genes listed for only part of it):
(1) L-Glutamate + L-Cysteine <=> gamma-L-Glutamyl-L-cysteine. ATP + L-Glutamate + L-Cysteine <=> ADP + Orthophosphate + gamma-L-Glutamyl-L-cysteine (R00894, EC 6.3.2.2). Catalysed by glutamate---cysteine ligase: egtA (NRK68_30050); glutamate---cysteine ligase / carboxylate-amine ligase: NRK68_00860, NRK68_02835, NRK68_11095, NRK68_31560.
(2) New starting compound: L-Histidine <=> Hercynine. L-Histidine + 3 S-Adenosyl-L-methionine + H+ <=> Hercynine + 3 S-Adenosyl-L-homocysteine (R01169, EC 2.1.1.44). Catalysed by L-histidine Nalpha-methyltransferase: egtD (NRK68_30035).
(3) gamma-L-Glutamyl-L-cysteine + Hercynine <=> gamma-L-Glutamyl-S-(hercyn-2-yl)-L-cysteine S-oxide. Hercynine + gamma-L-Glutamyl-L-cysteine + Oxygen <=> gamma-L-Glutamyl-S-(hercyn-2-yl)-L-cysteine S-oxide + H2O (R11013, EC 1.14.99.50). Catalysed by gamma-glutamyl hercynylcysteine S-oxide synthase: egtB (NRK68_30045).
(4) gamma-L-Glutamyl-S-(hercyn-2-yl)-L-cysteine S-oxide <=> S-(Hercyn-2-yl)-L-cysteine S-oxide. gamma-L-Glutamyl-S-(hercyn-2-yl)-L-cysteine S-oxide + H2O <=> S-(Hercyn-2-yl)-L-cysteine S-oxide + L-Glutamate (R11021, EC 3.5.1.118). Catalysed by gamma-glutamyl hercynylcysteine S-oxide hydrolase: egtC (NRK68_30040).
(5) S-(Hercyn-2-yl)-L-cysteine S-oxide <=> Ergothioneine. Reaction R11023. No gene is listed for this step.

Reaction sequence 72:
(1) Chorismate <=> Prephenate (R01715, EC 5.4.99.5). Catalysed by chorismate mutase: NRK68_08975; chorismate mutase: NRK68_20585.
(2) Prephenate <=> Phenylpyruvate. Prephenate <=> Phenylpyruvate + H2O + CO2 (R01373, EC 4.2.1.51). Catalysed by prephenate dehydratase: pheA (NRK68_16665).
(3) Phenylpyruvate <=> L-Phenylalanine. L-Phenylalanine + 2-Oxoglutarate <=> Phenylpyruvate + L-Glutamate (R00694, EC 2.6.1.1, 2.6.1.9). Catalysed by aspartate aminotransferase: NRK68_20035; aspartate aminotransferase: NRK68_27995; histidinol-phosphate aminotransferase: cobC, NRK68_09300, hisC.

Reaction sequence 73 (genes listed for only part of it):
(1) Tetrahydrofolate <=> 5,10-Methylenetetrahydrofolate. 5,10-Methylenetetrahydrofolate + Glycine + H2O <=> Tetrahydrofolate + L-Serine (R00945, EC 2.1.2.1). Catalysed by glycine hydroxymethyltransferase: NRK68_04300, NRK68_20795, NRK68_23465, NRK68_23960.
(2) 5,10-Methylenetetrahydrofolate <=> 5,10-Methenyltetrahydrofolate. 5,10-Methylenetetrahydrofolate + NADP+ <=> 5,10-Methenyltetrahydrofolate + NADPH (R01220, EC 1.5.1.5). Catalysed by methylenetetrahydrofolate dehydrogenase (NADP+) / methenyltetrahydrofolate cyclohydrolase: NRK68_20735, NRK68_28245.
(3) 5,10-Methenyltetrahydrofolate <=> 10-Formyltetrahydrofolate. 5,10-Methenyltetrahydrofolate + H2O <=> 10-Formyltetrahydrofolate + H+ (R01655, EC 3.5.4.9). Catalysed by methylenetetrahydrofolate dehydrogenase (NADP+) / methenyltetrahydrofolate cyclohydrolase: NRK68_20735, NRK68_28245.
(4) 10-Formyltetrahydrofolate <=> Tetrahydrofolate. Reaction R00943. No gene is listed for this step.

Reaction sequence 74 (genes listed for only part of it):
(1) L-Histidine <=> Urocanate. L-Histidine <=> Urocanate + Ammonia (R01168, EC 4.3.1.3). Catalysed by histidine ammonia-lyase: hutH (NRK68_21200).
(2) Urocanate <=> 4-Imidazolone-5-propanoate. 4-Imidazolone-5-propanoate <=> Urocanate + H2O (R02914, EC 4.2.1.49). Catalysed by urocanate hydratase: NRK68_13580.
(3) 4-Imidazolone-5-propanoate <=> N-Formimino-L-glutamate. 4-Imidazolone-5-propanoate + H2O <=> N-Formimino-L-glutamate (R02288, EC 3.5.2.7). Catalysed by imidazolonepropionase: hutI (NRK68_13565).
(4) N-Formimino-L-glutamate <=> N-Formyl-L-glutamate. Reaction R02286. No gene is listed for this step.
(5) N-Formyl-L-glutamate <=> L-Glutamate. Reaction R00525. No gene is listed for this step.

Reaction sequence 75 (genes listed for only part of it):
(1) Pantothenate <=> D-4'-Phosphopantothenate. ATP + Pantothenate <=> ADP + D-4'-Phosphopantothenate (R03018, EC 2.7.1.33). Catalysed by type I pantothenate kinase: coaA (NRK68_20360); type III pantothenate kinase: NRK68_18855.
(2) D-4'-Phosphopantothenate <=> (R)-4'-Phosphopantothenoyl-L-cysteine. Reaction R04230 or R04231. No gene is listed for this step.
(3) (R)-4'-Phosphopantothenoyl-L-cysteine <=> Pantetheine 4'-phosphate. Reaction R03269. No gene is listed for this step.
(4) Pantetheine 4'-phosphate <=> Dephospho-CoA. ATP + Pantetheine 4'-phosphate <=> Diphosphate + Dephospho-CoA (R03035, EC 2.7.7.3). Catalysed by pantetheine-phosphate adenylyltransferase: coaD (NRK68_24490).
(5) Dephospho-CoA <=> CoA. ATP + Dephospho-CoA <=> ADP + CoA (R00130, EC 2.7.1.24). Catalysed by dephospho-CoA kinase: coaE (NRK68_08820).

Reaction sequence 76 (genes listed for only part of it):
(1) Pyruvate <=> (R)-2-Methylmalate. Reaction R07399. No gene is listed for this step.
(2) (R)-2-Methylmalate <=> 2-Methylmaleate. (R)-2-Methylmalate <=> 2-Methylmaleate + H2O (R03896, EC 4.2.1.35). Catalysed by 3-isopropylmalate/(R)-2-methylmalate dehydratase large subunit: leuC; 3-isopropylmalate/(R)-2-methylmalate dehydratase small subunit: leuD.
(3) 2-Methylmaleate <=> D-erythro-3-Methylmalate. 2-Methylmaleate + H2O <=> D-erythro-3-Methylmalate (R03898, EC 4.2.1.35). Catalysed by 3-isopropylmalate/(R)-2-methylmalate dehydratase large subunit: leuC; 3-isopropylmalate/(R)-2-methylmalate dehydratase small subunit: leuD.
(4) D-erythro-3-Methylmalate <=> 2-Oxobutanoate. 2-Oxobutanoate + CO2 + NADH + H+ <=> D-erythro-3-Methylmalate + NAD+ (R00994, EC 1.1.1.85). Catalysed by 3-isopropylmalate dehydrogenase: NRK68_24260.

Reaction sequence 77 (genes listed for only part of it):
(1) GMP <=> Guanosine. GMP + H2O <=> Guanosine + Orthophosphate (R01227, EC 3.1.3.5). Catalysed by 5'-nucleotidase: NRK68_15765, NRK68_30705; 5'-nucleotidase: NRK68_12655.
(2) Guanosine <=> Guanine. Guanosine + Orthophosphate <=> Guanine + alpha-D-Ribose 1-phosphate (R02147, EC 2.4.2.1). Catalysed by purine-nucleoside phosphorylase: NRK68_21125; purine-nucleoside/S-methyl-5'-thioadenosine phosphorylase / adenosine deaminase: pgeF.
(3) Guanine <=> Xanthine. Reaction R01676. No gene is listed for this step.
(4) Xanthine <=> Urate. Reaction R02103 (NRK68_32530, NRK68_32525, NRK68_33530, NRK68_30900, xdhB, NRK68_32520), as in step 1 of reaction sequence 21.

Reaction sequence 78 (genes listed for only part of it):
(1) 5-(2-Hydroxyethyl)-4-methylthiazole <=> 4-Methyl-5-(2-phosphooxyethyl)thiazole. Reaction R04448. No gene is listed for this step.
(2) New starting compound: 4-Amino-5-hydroxymethyl-2-methylpyrimidine <=> 4-Amino-2-methyl-5-(phosphooxymethyl)pyrimidine. ATP + 4-Amino-5-hydroxymethyl-2-methylpyrimidine <=> ADP + 4-Amino-2-methyl-5-(phosphooxymethyl)pyrimidine (R03471, EC 2.7.1.49). Catalysed by hydroxymethylpyrimidine/phosphomethylpyrimidine kinase: thiD.
(3) 4-Amino-2-methyl-5-(phosphooxymethyl)pyrimidine <=> 4-Amino-5-hydroxymethyl-2-methylpyrimidine diphosphate. Reaction R04509 (thiD), as in step 7 of reaction sequence 64.
(4) 4-Amino-5-hydroxymethyl-2-methylpyrimidine diphosphate + 4-Methyl-5-(2-phosphooxyethyl)thiazole <=> Thiamin monophosphate. 4-Amino-5-hydroxymethyl-2-methylpyrimidine diphosphate + 4-Methyl-5-(2-phosphooxyethyl)thiazole <=> Diphosphate + Thiamin monophosphate (R03223, EC 2.5.1.3). Catalysed by thiamine-phosphate pyrophosphorylase: thiE.

Reaction sequence 79 (genes listed for only part of it):
(1) L-Arginine <=> Agmatine. L-Arginine <=> Agmatine + CO2 (R00566, EC 4.1.1.19). Catalysed by arginine decarboxylase: NRK68_00430, NRK68_30385.
(2) Agmatine <=> Putrescine. Reaction R01157. No gene is listed for this step.
(3) New starting compound: S-Adenosyl-L-methionine <=> S-Adenosylmethioninamine. Reaction R00178. No gene is listed for this step.
(4) S-Adenosylmethioninamine + Putrescine <=> Spermidine. S-Adenosylmethioninamine + Putrescine <=> 5'-Methylthioadenosine + Spermidine (R01920, EC 2.5.1.16). Catalysed by spermidine synthase: NRK68_18005.

Reaction sequence 80:
(1) Nitrate <=> Nitrite. Nitrite + Acceptor + H2O <=> Nitrate + Reduced acceptor (R00798, EC 1.7.99.-). Catalysed by assimilatory nitrate reductase electron transfer subunit: NRK68_11260; assimilatory nitrate reductase catalytic subunit: NRK68_11200.
(2) Nitrite <=> Ammonia. Ammonia + 3 NAD+ + 2 H2O <=> Nitrite + 3 NADH + 3 H+ (R00787, EC 1.7.1.15). Catalysed by nitrite reductase (NADH) large subunit: nirB (NRK68_11265); nitrite reductase (NADH) small subunit: nirD (NRK68_11270).

Reaction sequence 81 (genes listed for only part of it):
(1) Lycopene <=> gamma-Carotene (R05341, EC 5.5.1.19). Catalysed by lycopene beta-cyclase: NRK68_02175.
(2) gamma-Carotene <=> beta-Carotene (R03824, EC 5.5.1.19). Catalysed by lycopene beta-cyclase: NRK68_02175.
(3) beta-Carotene => beta-Cryptoxanthin. Reaction R07558. No gene is listed for this step.
(4) beta-Cryptoxanthin => Zeaxanthin. Reaction R07559. No gene is listed for this step.

Further reactions:
- Acetoacetyl-[acp] <=> (3R)-3-Hydroxybutanoyl-[acyl-carrier protein]. (3R)-3-Hydroxybutanoyl-[acyl-carrier protein] + NADP+ <=> Acetoacetyl-[acp] + NADPH + H+ (R04533, EC 1.1.1.100). Catalysed by 3-oxoacyl-[acyl-carrier protein] reductase: fabG (NRK68_05670), fabG (NRK68_08165), NRK68_08275, NRK68_11880, NRK68_25325, NRK68_27790.
- Butyryl-[acp] + Malonyl-[acyl-carrier protein] <=> 3-Oxohexanoyl-[acp]. Butyryl-[acp] + Malonyl-[acyl-carrier protein] <=> 3-Oxohexanoyl-[acp] + CO2 + Acyl-carrier protein (R04952, EC 2.3.1.179). Catalysed by 3-oxoacyl-[acyl-carrier-protein] synthase II: fabF.
- 3-Oxohexanoyl-[acp] <=> (3R)-3-Hydroxyhexanoyl-[acyl-carrier protein]. (3R)-3-Hydroxyhexanoyl-[acyl-carrier protein] + NADP+ <=> 3-Oxohexanoyl-[acp] + NADPH + H+ (R04953, EC 1.1.1.100). Catalysed by 3-oxoacyl-[acyl-carrier protein] reductase: fabG, NRK68_08275, NRK68_11880, NRK68_25325, NRK68_27790.
- Hexanoyl-[acp] + Malonyl-[acyl-carrier protein] <=> 3-Oxooctanoyl-[acp]. Hexanoyl-[acp] + Malonyl-[acyl-carrier protein] <=> 3-Oxooctanoyl-[acp] + CO2 + Acyl-carrier protein (R04957, EC 2.3.1.179). Catalysed by 3-oxoacyl-[acyl-carrier-protein] synthase II: fabF.
- 3-Oxooctanoyl-[acp] <=> (3R)-3-Hydroxyoctanoyl-[acyl-carrier protein]. (3R)-3-Hydroxyoctanoyl-[acyl-carrier protein] + NADP+ <=> 3-Oxooctanoyl-[acp] + NADPH + H+ (R04536, EC 1.1.1.100). Catalysed by 3-oxoacyl-[acyl-carrier protein] reductase: fabG, NRK68_08275, NRK68_11880, NRK68_25325, NRK68_27790.
- Octanoyl-[acp] + Malonyl-[acyl-carrier protein] <=> 3-Oxodecanoyl-[acp]. Octanoyl-[acp] + Malonyl-[acyl-carrier protein] <=> 3-Oxodecanoyl-[acp] + CO2 + Acyl-carrier protein (R04960, EC 2.3.1.179). Catalysed by 3-oxoacyl-[acyl-carrier-protein] synthase II: fabF.
- 3-Oxodecanoyl-[acp] <=> (3R)-3-Hydroxydecanoyl-[acyl-carrier protein]. (3R)-3-Hydroxydecanoyl-[acyl-carrier protein] + NADP+ <=> 3-Oxodecanoyl-[acp] + NADPH (R04534, EC 1.1.1.100). Catalysed by 3-oxoacyl-[acyl-carrier protein] reductase: fabG, NRK68_08275, NRK68_11880, NRK68_25325, NRK68_27790.
- Decanoyl-[acp] + Malonyl-[acyl-carrier protein] <=> 3-Oxododecanoyl-[acp]. Decanoyl-[acp] + Malonyl-[acyl-carrier protein] <=> 3-Oxododecanoyl-[acp] + CO2 + Acyl-carrier protein (R04963, EC 2.3.1.179). Catalysed by 3-oxoacyl-[acyl-carrier-protein] synthase II: fabF.
- 3-Oxododecanoyl-[acp] <=> (3R)-3-Hydroxydodecanoyl-[acyl-carrier protein]. (3R)-3-Hydroxydodecanoyl-[acyl-carrier protein] + NADP+ <=> 3-Oxododecanoyl-[acp] + NADPH + H+ (R04964, EC 1.1.1.100). Catalysed by 3-oxoacyl-[acyl-carrier protein] reductase: fabG, NRK68_08275, NRK68_11880, NRK68_25325, NRK68_27790.
- Dodecanoyl-[acyl-carrier protein] + Malonyl-[acyl-carrier protein] <=> 3-Oxotetradecanoyl-[acp]. Dodecanoyl-[acyl-carrier protein] + Malonyl-[acyl-carrier protein] <=> 3-Oxotetradecanoyl-[acp] + CO2 + Acyl-carrier protein (R04726, EC 2.3.1.179). Catalysed by 3-oxoacyl-[acyl-carrier-protein] synthase II: fabF.
- 3-Oxotetradecanoyl-[acp] <=> (3R)-3-Hydroxytetradecanoyl-[acyl-carrier protein]. (3R)-3-Hydroxytetradecanoyl-[acyl-carrier protein] + NADP+ <=> 3-Oxotetradecanoyl-[acp] + NADPH + H+ (R04566, EC 1.1.1.100). Catalysed by 3-oxoacyl-[acyl-carrier protein] reductase: fabG, NRK68_08275, NRK68_11880, NRK68_25325, NRK68_27790.
- Tetradecanoyl-[acp] + Malonyl-[acyl-carrier protein] <=> 3-Oxohexadecanoyl-[acp]. Tetradecanoyl-[acp] + Malonyl-[acyl-carrier protein] <=> 3-Oxohexadecanoyl-[acp] + CO2 + Acyl-carrier protein (R04968, EC 2.3.1.179). Catalysed by 3-oxoacyl-[acyl-carrier-protein] synthase II: fabF.
- 3-Oxohexadecanoyl-[acp] <=> (3R)-3-Hydroxypalmitoyl-[acyl-carrier protein]. (3R)-3-Hydroxypalmitoyl-[acyl-carrier protein] + NADP+ <=> 3-Oxohexadecanoyl-[acp] + NADPH + H+ (R04543, EC 1.1.1.100). Catalysed by 3-oxoacyl-[acyl-carrier protein] reductase: fabG, NRK68_08275, NRK68_11880, NRK68_25325, NRK68_27790.
- (25R)-3alpha,7alpha,12alpha-Trihydroxy-5beta-cholestan-26-oyl-CoA <=> (25S)-3alpha,7alpha,12alpha-Trihydroxy-5beta-cholestan-26-oyl-CoA (R08734, EC 5.1.99.4). Catalysed by alpha-methylacyl-CoA racemase: NRK68_28535.
- (25R)-3alpha,7alpha-Dihydroxy-5beta-cholestanoyl-CoA <=> (25S)-3alpha,7alpha-Dihydroxy-5beta-cholestanoyl-CoA (R08739, EC 5.1.99.4). Catalysed by alpha-methylacyl-CoA racemase: NRK68_28535.
- 3-Oxopropanoate <=> 3-Hydroxypropanoate. 3-Hydroxypropanoate + NADP+ <=> 3-Oxopropanoate + NADPH + H+ (R09289, EC 1.1.1.-). Catalysed by 3-hydroxypropanoate dehydrogenase: NRK68_21790.
- 3-Hydroxypropionyl-CoA <=> Propenoyl-CoA. 3-Hydroxypropionyl-CoA <=> Propenoyl-CoA + H2O (R03045, EC 4.2.1.17). Catalysed by enoyl-CoA hydratase: NRK68_23905; 3-hydroxyacyl-CoA dehydrogenase / enoyl-CoA hydratase / 3-hydroxybutyryl-CoA epimerase: NRK68_28555.
- Long-chain trans-2-enoyl-[acyl-carrier protein] => Long-chain acyl-[acyl-carrier protein]. Long-chain acyl-[acyl-carrier protein] + NAD+ <=> Long-chain trans-2-enoyl-[acyl-carrier protein] + NADH + H+ (R13261, EC 1.3.1.118). Catalysed by meromycolic acid enoyl-[acyl-carrier protein] reductase: fabI (NRK68_08160).
- Very-long-chain trans-2-enoyl-[acyl-carrier protein] => Very-long-chain acyl-[acyl-carrier protein]. Very-long-chain acyl-[acyl-carrier protein] + NAD+ <=> Very-long-chain trans-2-enoyl-[acyl-carrier protein] + NADH + H+ (R13265, EC 1.3.1.118). Catalysed by meromycolic acid enoyl-[acyl-carrier protein] reductase: fabI.
- Ultra-long-chain mono-unsaturated trans-2-enoyl-[acyl-carrier protein] <=> Ultra-long-chain mono-unsaturated acyl-[acyl-carrier protein]. Ultra-long-chain mono-unsaturated acyl-[acyl-carrier protein] + NAD+ <=> Ultra-long-chain mono-unsaturated trans-2-enoyl-[acyl-carrier protein] + NADH + H+ (R13269, EC 1.3.1.118). Catalysed by meromycolic acid enoyl-[acyl-carrier protein] reductase: fabI.
- Ultra-long-chain di-unsaturated trans-2-enoyl-[acyl-carrier protein] <=> Ultra-long-chain di-unsaturated acyl-[acyl-carrier protein]. Ultra-long-chain di-unsaturated acyl-[acyl-carrier protein] + NAD+ <=> Ultra-long-chain di-unsaturated trans-2-enoyl-[acyl-carrier protein] + NADH + H+ (R13273, EC 1.3.1.118). Catalysed by meromycolic acid enoyl-[acyl-carrier protein] reductase: fabI.
- 3-Oxo-OPC8-CoA <=> OPC6-CoA. OPC6-CoA + Acetyl-CoA <=> CoA + 3-Oxo-OPC8-CoA (R07891, EC 2.3.1.16). Catalysed by acetyl-CoA acyltransferase: NRK68_09045, NRK68_10550, NRK68_10690, NRK68_26690.
- 3-Oxo-OPC6-CoA <=> OPC4-CoA. OPC4-CoA + Acetyl-CoA <=> CoA + 3-Oxo-OPC6-CoA (R07895, EC 2.3.1.16). Catalysed by acetyl-CoA acyltransferase: NRK68_09045, NRK68_10550, NRK68_10690, NRK68_26690.
- 3-Oxo-OPC4-CoA <=> (+)-7-Isojasmonic acid CoA. (+)-7-Isojasmonic acid CoA + Acetyl-CoA <=> CoA + 3-Oxo-OPC4-CoA (R07899, EC 2.3.1.16). Catalysed by acetyl-CoA acyltransferase: NRK68_09045, NRK68_10550, NRK68_10690, NRK68_26690.
- (2S)-Ethylmalonyl-CoA <=> (2R)-Ethylmalonyl-CoA (R09979, EC 5.1.99.1). Catalysed by methylmalonyl-CoA/ethylmalonyl-CoA epimerase: mce.
- (2R)-Ethylmalonyl-CoA <=> (2S)-Methylsuccinyl-CoA (R09292, EC 5.4.99.63). Catalysed by ethylmalonyl-CoA mutase: NRK68_28080.
- 2-Oxoglutarate <=> L-Glutamate. L-Glutamate + NADP+ + H2O <=> 2-Oxoglutarate + Ammonia + NADPH + H+ (R00248, EC 1.4.1.13, 1.4.1.4). Catalysed by glutamate dehydrogenase (NADP+): gdhA (NRK68_04815); glutamate synthase (NADPH) large chain: gltB (NRK68_09165); glutamate synthase (NADPH) small chain: NRK68_09160, NRK68_33150.
- L-Glutamate <=> L-threo-3-Methylaspartate. L-threo-3-Methylaspartate <=> L-Glutamate (R00262, EC 5.4.99.1). Catalysed by methylaspartate mutase sigma subunit: NRK68_35100; methylaspartate mutase epsilon subunit: NRK68_35105.
- D-Erythrose 4-phosphate + Glycerone phosphate <=> Sedoheptulose 1,7-bisphosphate. Sedoheptulose 1,7-bisphosphate <=> Glycerone phosphate + D-Erythrose 4-phosphate (R01829, EC 4.1.2.13). Catalysed by fructose-bisphosphate aldolase, class II: NRK68_03685, fbaA.
- 5'-Methylthioadenosine <=> S-Methyl-5-thio-D-ribose 1-phosphate. 5'-Methylthioadenosine + Orthophosphate <=> Adenine + S-Methyl-5-thio-D-ribose 1-phosphate (R01402, EC 2.4.2.28). Catalysed by 5'-methylthioadenosine phosphorylase: NRK68_14100; purine-nucleoside/S-methyl-5'-thioadenosine phosphorylase / adenosine deaminase: pgeF.
- Cobalt-sirohydrochlorin <=> Cobalt-factor III. Cobalt-sirohydrochlorin + S-Adenosyl-L-methionine <=> Cobalt-factor III + S-Adenosyl-L-homocysteine (R05808, EC 2.1.1.151). Catalysed by precorrin-2 C20-methyltransferase / precorrin-3B C17-methyltransferase: NRK68_27245.
- Cobalt-precorrin 4 <=> Cobalt-precorrin 5A. Cobalt-precorrin 4 + S-Adenosyl-L-methionine <=> Cobalt-precorrin 5A + S-Adenosyl-L-homocysteine (R05810, EC 2.1.1.271). Catalysed by precorrin-4/cobalt-precorrin-4 C11-methyltransferase: cobM.
- Cobalt-precorrin 6 <=> Cobalt-dihydro-precorrin 6. Cobalt-precorrin 6 + NADH + H+ <=> Cobalt-dihydro-precorrin 6 + NAD+ (R05812, EC 1.3.1.106). Catalysed by precorrin-6A/cobalt-precorrin-6A reductase: NRK68_27250.
- Cobalt-dihydro-precorrin 6 <=> Cobalt-precorrin 7. Cobalt-dihydro-precorrin 6 + S-Adenosyl-L-methionine <=> Cobalt-precorrin 7 + S-Adenosyl-L-homocysteine + CO2 (R07774, EC 2.1.1.196). Catalysed by precorrin-6B C5,15-methyltransferase / cobalt-precorrin-6B C5,C15-methyltransferase: cbiE.
- Cobalt-precorrin 7 <=> Cobalt-precorrin 8. Cobalt-precorrin 7 + S-Adenosyl-L-methionine <=> Cobalt-precorrin 8 + S-Adenosyl-L-homocysteine (R07775, EC 2.1.1.289). Catalysed by precorrin-6B C5,15-methyltransferase / cobalt-precorrin-6B C5,C15-methyltransferase: cbiE.
- Cobalt-precorrin 8 <=> Cobyrinate (R05814, EC 5.4.99.60). Catalysed by precorrin-8X/cobalt-precorrin-8 methylmutase: NRK68_27240.
- Cobyrinate <=> Cob(II)yrinate a,c diamide. Cobyrinate + 2 L-Glutamine + 2 ATP + 2 H2O <=> Cob(II)yrinate a,c diamide + 2 L-Glutamate + 2 ADP + 2 Orthophosphate (R05815, EC 6.3.5.11). Catalysed by cobyrinic acid a,c-diamide synthase: NRK68_08370.
- trans-Anhydromevalonate 5-phosphate <=> Isopentenyl phosphate. trans-Anhydromevalonate 5-phosphate <=> Isopentenyl phosphate + CO2 (R12895, EC 4.1.1.126). Catalysed by flavin prenyltransferase: NRK68_19520.
- Chorismate <=> 2-Amino-2-deoxyisochorismate. 2-Amino-2-deoxyisochorismate + L-Glutamate <=> Chorismate + L-Glutamine (R08956, EC 2.6.1.86). Catalysed by 2-amino-4-deoxychorismate synthase: NRK68_09625.
- Dolichyl phosphate D-mannose + [Protein]-L-serine <=> (Man)1 (Ser/Thr)1. Dolichyl phosphate D-mannose + [Protein]-L-serine <=> Dolichyl phosphate + G13027 (R07620, EC 2.4.1.109). Catalysed by dolichyl-phosphate-mannose-protein mannosyltransferase: NRK68_13940.
- L-2-Aminoadipate <=> 2-Oxoadipate. L-2-Aminoadipate + 2-Oxoglutarate <=> 2-Oxoadipate + L-Glutamate (R01939, EC 2.6.1.39). Catalysed by 2-aminoadipate transaminase: NRK68_14435, NRK68_17820.
- D-Glycerate <=> 2-Phospho-D-glycerate. D-Glycerate + ATP <=> 2-Phospho-D-glycerate + ADP (R08572, EC 2.7.1.165). Catalysed by glycerate 2-kinase: NRK68_28020.
- Pretetramid <=> 6-Methylpretetramide. S-Adenosyl-L-methionine + Pretetramid <=> S-Adenosyl-L-homocysteine + 6-Methylpretetramide (R09189, EC 2.1.1.-). Catalysed by C-methyltransferase: NRK68_05230.
- 6-Methylpretetramide <=> 4-Hydroxy-6-methylpretetramide. 6-Methylpretetramide + NADPH + Oxygen + H+ <=> 4-Hydroxy-6-methylpretetramide + NADP+ + H2O (R05463, EC 1.14.13.232). Catalysed by 6-methylpretetramide 4-monooxygenase: NRK68_34865.
- 4-Hydroxy-6-methylpretetramide <=> 4-Keto-anhydrotetracycline. 4-Hydroxy-6-methylpretetramide + NADPH + Oxygen + H+ <=> 4-Keto-anhydrotetracycline + NADP+ + H2O (R05462, EC 1.14.13.233). Catalysed by 6-methylpretetramide 4-monooxygenase / 4-hydroxy-6-methylpretetramide 12a-monooxygenase: NRK68_34850.
- 6-Methylpretetramide <=> 4-Keto-anhydrotetracycline. 6-Methylpretetramide + 2 NADPH + 2 H+ + 2 Oxygen <=> 4-Keto-anhydrotetracycline + 2 NADP+ + 2 H2O (R09190, EC 1.14.13.232, 1.14.13.233). Catalysed by 6-methylpretetramide 4-monooxygenase / 4-hydroxy-6-methylpretetramide 12a-monooxygenase: NRK68_34850.
- 2-Phosphoglycolate <=> Glycolate. 2-Phosphoglycolate + H2O <=> Glycolate + Orthophosphate (R01334, EC 3.1.3.18). Catalysed by phosphoglycolate phosphatase: NRK68_15115.
- Glycolate + Oxygen <=> Glyoxylate + Hydrogen peroxide (R00475, EC 1.1.3.15). Catalysed by glycolate dehydrogenase FAD-linked subunit: NRK68_12945.
- Glyoxylate + L-Glutamate <=> 2-Oxoglutarate + Glycine. Glycine + 2-Oxoglutarate <=> Glyoxylate + L-Glutamate (R00372, EC 2.6.1.-). Catalysed by 2-aminoadipate transaminase: NRK68_14435, NRK68_17820.
- Glyoxylate <=> Glycine. L-Alanine + Glyoxylate <=> Pyruvate + Glycine (R00369, EC 2.6.1.-). Catalysed by 2-aminoadipate transaminase: NRK68_14435, NRK68_17820.
- Malonyl-[acp] methyl ester <=> 3-Ketoglutaryl-[acp] methyl ester. Malonyl-[acp] methyl ester + Malonyl-[acyl-carrier protein] <=> 3-Ketoglutaryl-[acp] methyl ester + CO2 + Acyl-carrier protein (R10115, EC 2.3.1.179). Catalysed by 3-oxoacyl-[acyl-carrier-protein] synthase II: fabF.
- 3-Ketoglutaryl-[acp] methyl ester <=> 3-Hydroxyglutaryl-[acp] methyl ester. 3-Ketoglutaryl-[acp] methyl ester + NADPH + H+ <=> 3-Hydroxyglutaryl-[acp] methyl ester + NADP+ (R10116, EC 1.1.1.100). Catalysed by 3-oxoacyl-[acyl-carrier protein] reductase: fabG, NRK68_08275, NRK68_11880, NRK68_25325, NRK68_27790.
- Glutaryl-[acp] methyl ester <=> 3-Ketopimeloyl-[acp] methyl ester. Glutaryl-[acp] methyl ester + Malonyl-[acyl-carrier protein] <=> 3-Ketopimeloyl-[acp] methyl ester + CO2 + Acyl-carrier protein (R10119, EC 2.3.1.179). Catalysed by 3-oxoacyl-[acyl-carrier-protein] synthase II: fabF.
- 3-Ketopimeloyl-[acp] methyl ester <=> 3-Hydroxypimeloyl-[acp] methyl ester. 3-Ketopimeloyl-[acp] methyl ester + NADPH + H+ <=> 3-Hydroxypimeloyl-[acp] methyl ester + NADP+ (R10120, EC 1.1.1.100). Catalysed by 3-oxoacyl-[acyl-carrier protein] reductase: fabG, NRK68_08275, NRK68_11880, NRK68_25325, NRK68_27790.
- Demethylmenaquinol <=> Menaquinol. Demethylmenaquinol + S-Adenosyl-L-methionine <=> Menaquinol + S-Adenosyl-L-homocysteine (R09736, EC 2.1.1.163). Catalysed by demethylmenaquinone methyltransferase / 2-methoxy-6-polyprenyl-1,4-benzoquinol methylase: NRK68_19670.
- 4-Hydroxybenzoate + all-trans-Polyprenyl diphosphate <=> 4-Hydroxy-3-polyprenylbenzoate. all-trans-Polyprenyl diphosphate + 4-Hydroxybenzoate <=> 4-Hydroxy-3-polyprenylbenzoate + Diphosphate (R05000, EC 2.5.1.39). Catalysed by 4-hydroxybenzoate polyprenyltransferase: NRK68_19505.
- 4-Hydroxy-3-polyprenylbenzoate <=> 2-Polyprenylphenol. 2-Polyprenylphenol + CO2 <=> 4-Hydroxy-3-polyprenylbenzoate (R04985, EC 4.1.1.98). Catalysed by 4-hydroxy-3-polyprenylbenzoate decarboxylase: NRK68_19495; flavin prenyltransferase: NRK68_19520.
- 2-Methoxy-6-all-trans-polyprenyl-1,4-benzoquinol <=> 5-Methoxy-2-methyl-3-(all-trans-polyprenyl)benzene-1,4-diol. S-Adenosyl-L-methionine + 2-Methoxy-6-all-trans-polyprenyl-1,4-benzoquinol <=> S-Adenosyl-L-homocysteine + 5-Methoxy-2-methyl-3-(all-trans-polyprenyl)benzene-1,4-diol (R09737, EC 2.1.1.201). Catalysed by demethylmenaquinone methyltransferase / 2-methoxy-6-polyprenyl-1,4-benzoquinol methylase: NRK68_19670.
- UDP-glucose <=> UDP-glucuronate. UDP-glucose + H2O + 2 NAD+ <=> UDP-glucuronate + 2 NADH + 2 H+ (R00286, EC 1.1.1.22). Catalysed by UDPglucose 6-dehydrogenase: NRK68_10775, NRK68_13500, NRK68_24750.
- D-Xylulose <=> D-Xylulose 5-phosphate. ATP + D-Xylulose <=> ADP + D-Xylulose 5-phosphate (R01639, EC 2.7.1.17). Catalysed by xylulokinase: NRK68_11165.

Name of this pathway: Metabolic pathways - Streptomyces yangpuensis
KEGG pathway syan01100
